# Sphingolipid metabolism - Bacillus subtilis PY79
KEGG pathway bsp00600
Organism: Bacillus subtilis PY79 (Prokaryotes > Bacteria > Bacilli > Bacillus)
Genes are placed on KEGG's reference pathway by orthology. The organism may not use every step.
Only part of this genome's gene assignments is listed here.
Class: Metabolism > Lipid metabolism

Reactions
- Digalactosylceramide => Galactosylceramide. Digalactosylceramide + H2O <=> Galactosylceramide + D-Galactose (R04019, EC 3.2.1.22). Catalysed by alpha-galactosidase: U712_15040.
- Lactosylceramide => Glucosylceramide. Lactosylceramide + H2O <=> Glucosylceramide + D-Galactose (R03355, EC 3.2.1.23). Catalysed by beta-galactosidase: U712_03575.
- alpha-D-Galactosyl-(1->4)-beta-D-galactosyl-(1->4)-beta-D-glucosyl-(1<->1)-ceramide => Lactosylceramide. alpha-D-Galactosyl-(1->4)-beta-D-galactosyl-(1->4)-beta-D-glucosyl-(1<->1)-ceramide + H2O <=> D-Galactose + Lactosylceramide (R03618, EC 3.2.1.22). Catalysed by alpha-galactosidase: U712_15040.
